One subsystem of L_lactis_NZ9000 (DriesClose/Validation-PaRMMoSaHN), a genome-scale metabolic model of an organism or community that the file does not name: 3 reactions and 1 gene.

reaction | equation | compartment | EC | gene rule | PMID
ATP:D-fructose 6-phosphotransferase | ATP + D-Fructose -> H+ + ADP + D-fructose-6-phosphate | cytosol | 2.7.1.4 | KDHFCO_05280 | -
ATP:D-fructose 6-phosphotransferase | ATP + D-Fructose -> H+ + ADP + 6-O-phosphonato-beta-D-fructofuranose | cytosol | 2.7.1.4 | KDHFCO_05280 | -
ATP:D-fructose 6-phosphotransferase | ATP + FRUCTOSE -> H+ + ADP + 6-O-phosphonato-beta-D-fructofuranose | cytosol | 2.7.1.4 | KDHFCO_05280 | -

Subsystem: sucrose degradation VII (sucrose 3-dehydrogenase)